Organism: Escherichia coli O157:H7 str. Sakai
Category: Metabolite Pathway / Metabolic

Summary
Fructose metabolism begins with the transport of beta-D-glucose 6-phosphate through a glucose PTS permease. This compound is isomerized by a glucose-6-phosphate isomerase resulting in fructose 6-phosphate. This compound can be phosphorylated by two different enzymes: a pyridoxal phosphatase/fructose 1,6-bisphosphatase or an ATP-driven 6-phosphofructokinase-1, resulting in fructose 1,6-biphosphate. This compound can either react with a fructose bisphosphate aldolase class 1 resulting in D-glyceraldehyde 3-phosphate and dihydroxyacetone phosphate or through a fructose biphosphate aldolase class 2 resulting in D-glyceraldehyde 3-phosphate. This compound can then either react in a reversible triosephosphate isomerase resulting in dihydroxyacetone phosphate or react with a phosphate through an NAD-dependent glyceraldehyde 3-phosphate dehydrogenase resulting in glyceric acid 1,3-biphosphate. This compound is dephosphorylated by a phosphoglycerate kinase resulting in 3-phosphoglyceric acid. This compound, in turn, can either react with a 2,3-bisphosphoglycerate-independent phosphoglycerate mutase or a 2,3-bisphosphoglycerate-independent phosphoglycerate mutase resulting in 2-phospho-D-glyceric acid. This compound interacts with an enolase resulting in a phosphoenolpyruvic acid and water. Phosphoenolpyruvic acid can react either through an AMP-driven phosphoenoylpyruvate synthase or an ADP-driven pyruvate kinase protein complex resulting in pyruvic acid. The pyruvic acid reacts with CoA through an NAD-driven pyruvate dehydrogenase complex resulting in carbon dioxide and an acetyl-CoA which gets incorporated into the TCA cycle pathway.

References
PMID 6235149, PMID 6310120, PMID 9097039, PMID 2546007, PMID 9278503, PMID 16738553, PMID 8905232, PMID 4942326, PMID 2513001, PMID 16516921, PMID 2674937, PMID 9023191, PMID 9097040, PMID 24745552, PMID 6092857, PMID 8346018, PMID 3135464, PMID 1964486

Pathway: Glycolysis and Pyruvate Dehydrogenase (SMP0551535)